A KEGG organism pathway
Organism: Corynebacterium auris (Prokaryotes > Bacteria > Actinomycetota > Corynebacterium)
The steps and any description are KEGG's general ones. This genome's genes are matched to them by orthology.
Only part of this genome's gene assignments is listed here.

Reaction sequence 1
Step 1: beta-D-Glucose 6-phosphate => D-Glucono-1,5-lactone 6-phosphate. beta-D-Glucose 6-phosphate + NADP+ <=> D-Glucono-1,5-lactone 6-phosphate + NADPH + H+ (R02736, EC 1.1.1.363, 1.1.1.49). Catalysed by glucose-6-phosphate 1-dehydrogenase: zwf (CAURIS_05975). Alternatively: beta-D-Glucose 6-phosphate + NAD+ <=> D-Glucono-1,5-lactone 6-phosphate + NADH + H+ (R10907, EC 1.1.1.363). Catalysed by glucose-6-phosphate 1-dehydrogenase: zwf.
Step 2: D-Glucono-1,5-lactone 6-phosphate => 6-Phospho-D-gluconate. D-Glucono-1,5-lactone 6-phosphate + H2O <=> 6-Phospho-D-gluconate (R02035, EC 3.1.1.31). Catalysed by 6-phosphogluconolactonase: pgl (CAURIS_05985).
Step 3: 6-Phospho-D-gluconate => D-Ribulose 5-phosphate. 6-Phospho-D-gluconate + NADP+ <=> D-Ribulose 5-phosphate + CO2 + NADPH + H+ (R01528, EC 1.1.1.44). Catalysed by 6-phosphogluconate dehydrogenase: gndA (CAURIS_05595). Alternatively: 6-Phospho-D-gluconate + NAD+ <=> D-Ribulose 5-phosphate + CO2 + NADH + H+ (R10221, EC 1.1.1.343). Catalysed by 6-phosphogluconate dehydrogenase: gndA.
Step 4: D-Ribulose 5-phosphate <=> D-Xylulose 5-phosphate (R01529, EC 5.1.3.1). Catalysed by ribulose-phosphate 3-epimerase: rpe (CAURIS_06130).
Step 5: From the product of step 3: D-Ribulose 5-phosphate <=> D-Ribose 5-phosphate. D-Ribose 5-phosphate <=> D-Ribulose 5-phosphate (R01056, EC 5.3.1.6). Catalysed by ribose 5-phosphate isomerase B: rpiB (CAURIS_08730).
Step 6: D-Ribose 5-phosphate + D-Xylulose 5-phosphate <=> Sedoheptulose 7-phosphate + D-Glyceraldehyde 3-phosphate. Sedoheptulose 7-phosphate + D-Glyceraldehyde 3-phosphate <=> D-Ribose 5-phosphate + D-Xylulose 5-phosphate (R01641, EC 2.2.1.1). Catalysed by transketolase: tkt (CAURIS_05965).
Step 7: Sedoheptulose 7-phosphate + D-Glyceraldehyde 3-phosphate <=> D-Erythrose 4-phosphate + D-Fructose 6-phosphate (R08575, EC 2.2.1.2). Catalysed by transaldolase: tal (CAURIS_05970).
Step 8: D-Erythrose 4-phosphate + D-Xylulose 5-phosphate <=> D-Fructose 6-phosphate + D-Glyceraldehyde 3-phosphate. D-Fructose 6-phosphate + D-Glyceraldehyde 3-phosphate <=> D-Erythrose 4-phosphate + D-Xylulose 5-phosphate (R01067, EC 2.2.1.1). Catalysed by transketolase: tkt.
Step 9: D-Fructose 6-phosphate <=> alpha-D-Glucose 6-phosphate. alpha-D-Glucose 6-phosphate <=> D-Fructose 6-phosphate (R13199, EC 5.3.1.9). Catalysed by glucose-6-phosphate isomerase: pgi (CAURIS_03420).
Step 10: alpha-D-Glucose 6-phosphate <=> beta-D-Glucose 6-phosphate (R02739, EC 5.3.1.9). Catalysed by glucose-6-phosphate isomerase: pgi.

Reaction sequence 2
Step 1: alpha-D-Glucose => alpha-D-Glucose 6-phosphate. ATP + alpha-D-Glucose <=> ADP + alpha-D-Glucose 6-phosphate (R01786, EC 2.7.1.2). Catalysed by glucokinase: nanK (CAURIS_06700), glkA (CAURIS_07625). Alternatively: Polyphosphate + alpha-D-Glucose <=> Polyphosphate + alpha-D-Glucose 6-phosphate (R02189, EC 2.7.1.63). Catalysed by polyphosphate glucokinase: ppgK (CAURIS_06555).
Step 2: alpha-D-Glucose 6-phosphate <=> D-Fructose 6-phosphate. Reaction R13199 (pgi), as in step 9 of reaction sequence 1.
Step 3: D-Fructose 6-phosphate => D-Fructose 1,6-bisphosphate. ATP + D-Fructose 6-phosphate <=> ADP + D-Fructose 1,6-bisphosphate (R00756, EC 2.7.1.11). Catalysed by ATP-dependent phosphofructokinase / diphosphate-dependent phosphofructokinase: pfkA (CAURIS_04780).
Step 4: D-Fructose 1,6-bisphosphate <=> Glycerone phosphate + D-Glyceraldehyde 3-phosphate (R01068, EC 4.1.2.13). Catalysed by fructose-bisphosphate aldolase, class II: fba (CAURIS_09990).
Step 5: Glycerone phosphate <=> D-Glyceraldehyde 3-phosphate. D-Glyceraldehyde 3-phosphate <=> Glycerone phosphate (R01015, EC 5.3.1.1). Catalysed by triosephosphate isomerase (TIM): tpiA (CAURIS_06070).
Step 6: D-Glyceraldehyde 3-phosphate <=> 3-Phospho-D-glyceroyl phosphate. D-Glyceraldehyde 3-phosphate + Orthophosphate + NAD+ <=> 3-Phospho-D-glyceroyl phosphate + NADH + H+ (R01061, EC 1.2.1.12). Catalysed by glyceraldehyde 3-phosphate dehydrogenase (phosphorylating): gap1 (CAURIS_03745), gap2 (CAURIS_06080).
Step 7: 3-Phospho-D-glyceroyl phosphate <=> 3-Phospho-D-glycerate. ATP + 3-Phospho-D-glycerate <=> ADP + 3-Phospho-D-glyceroyl phosphate (R01512, EC 2.7.2.3). Catalysed by phosphoglycerate kinase: pgk (CAURIS_06075).
Step 8: 3-Phospho-D-glycerate <=> 2-Phospho-D-glycerate. 2-Phospho-D-glycerate <=> 3-Phospho-D-glycerate (R01518, EC 5.4.2.11). Catalysed by 2,3-bisphosphoglycerate-dependent phosphoglycerate mutase: gpmA (CAURIS_01415).
Step 9: 2-Phospho-D-glycerate <=> Phosphoenolpyruvate. 2-Phospho-D-glycerate <=> Phosphoenolpyruvate + H2O (R00658, EC 4.2.1.11). Catalysed by enolase 1/2/3: eno (CAURIS_08130).
Step 10: Phosphoenolpyruvate => Pyruvate. ATP + Pyruvate <=> ADP + Phosphoenolpyruvate (R00200, EC 2.7.1.40). Catalysed by pyruvate kinase: pyk (CAURIS_07275).

Reaction sequence 3
Step 1: 2-Oxoglutarate + Enzyme N6-(lipoyl)lysine => [Dihydrolipoyllysine-residue succinyltransferase] S-succinyldihydrolipoyllysine. 2-Oxoglutarate + Thiamin diphosphate <=> 3-Carboxy-1-hydroxypropyl-ThPP + CO2 (R00621, EC 1.2.4.2). Catalysed by multifunctional 2-oxoglutarate metabolism enzyme: odhA (CAURIS_04320). Then: 3-Carboxy-1-hydroxypropyl-ThPP + Enzyme N6-(lipoyl)lysine <=> [Dihydrolipoyllysine-residue succinyltransferase] S-succinyldihydrolipoyllysine + Thiamin diphosphate (R03316, EC 1.2.4.2). Catalysed by multifunctional 2-oxoglutarate metabolism enzyme: odhA. Alternatively: 2-Oxoglutarate + Enzyme N6-(lipoyl)lysine <=> [Dihydrolipoyllysine-residue succinyltransferase] S-succinyldihydrolipoyllysine + CO2 (R01700, EC 1.2.4.2). Catalysed by multifunctional 2-oxoglutarate metabolism enzyme: odhA.
Step 2: [Dihydrolipoyllysine-residue succinyltransferase] S-succinyldihydrolipoyllysine => Succinyl-CoA + Enzyme N6-(dihydrolipoyl)lysine. Succinyl-CoA + Enzyme N6-(dihydrolipoyl)lysine <=> CoA + [Dihydrolipoyllysine-residue succinyltransferase] S-succinyldihydrolipoyllysine (R02570, EC 2.3.1.61). Catalysed by multifunctional 2-oxoglutarate metabolism enzyme: odhA.
Step 3: Enzyme N6-(dihydrolipoyl)lysine => Enzyme N6-(lipoyl)lysine. Enzyme N6-(dihydrolipoyl)lysine + NAD+ <=> Enzyme N6-(lipoyl)lysine + NADH + H+ (R07618, EC 1.8.1.4). Catalysed by dihydrolipoyl dehydrogenase: lpd (CAURIS_01310).
Step 4: Succinyl-CoA <=> Succinate. ATP + Succinate + CoA <=> ADP + Orthophosphate + Succinyl-CoA (R00405, EC 6.2.1.5). Catalysed by succinyl-CoA synthetase alpha subunit: sucD (CAURIS_00445); succinyl-CoA synthetase beta subunit: sucC (CAURIS_00440). Alternatively: Succinyl-CoA + Acetate <=> Acetyl-CoA + Succinate (R10343, EC 2.8.3.18). Catalysed by succinyl-CoA:acetate CoA-transferase: cat1 (CAURIS_09205).
Step 5: Succinate <=> Fumarate. Quinone + Succinate <=> Hydroquinone + Fumarate (R02164, EC 1.3.5.1). Catalysed by succinate dehydrogenase flavoprotein subunit: frdA (CAURIS_01330); succinate dehydrogenase iron-sulfur subunit: frdB (CAURIS_01335).
Step 6: Fumarate <=> (S)-Malate. (S)-Malate <=> Fumarate + H2O (R01082, EC 4.2.1.2). Catalysed by fumarate hydratase, class II: fumC (CAURIS_04030).
Step 7: (S)-Malate => Oxaloacetate. (S)-Malate + NAD+ <=> Oxaloacetate + NADH + H+ (R00342, EC 1.1.1.37). Catalysed by malate dehydrogenase: mdh (CAURIS_08605). Alternatively: (S)-Malate + Quinone <=> Oxaloacetate + Hydroquinone (R00361, EC 1.1.5.4). Catalysed by malate dehydrogenase (quinone): mqo (CAURIS_07005).

Reaction sequence 4 (genes listed for only part of it)
Step 1: Oxaloacetate + Propanoyl-CoA <=> 2-Methylcitrate. 2-Methylcitrate + CoA <=> Propanoyl-CoA + Oxaloacetate + H2O (R00931, EC 2.3.3.5). Catalysed by 2-methylcitrate synthase: prpC2 (CAURIS_02600).
Step 2: 2-Methylcitrate => 2-Methyl-trans-aconitate. Reaction R11263.
Step 3: 2-Methyl-trans-aconitate => (Z)-But-2-ene-1,2,3-tricarboxylate. Reaction R11264.
  Alternative to steps 2-3: 2-Methylcitrate => (Z)-But-2-ene-1,2,3-tricarboxylate. 2-Methylcitrate <=> (Z)-But-2-ene-1,2,3-tricarboxylate + H2O (R04424, EC 4.2.1.79). Catalysed by 2-methylcitrate dehydratase: prpD (CAURIS_02590).
Step 4: (Z)-But-2-ene-1,2,3-tricarboxylate <=> (2S,3R)-3-Hydroxybutane-1,2,3-tricarboxylate. (2S,3R)-3-Hydroxybutane-1,2,3-tricarboxylate <=> (Z)-But-2-ene-1,2,3-tricarboxylate + H2O (R04425, EC 4.2.1.99). Catalysed by aconitate hydratase A / 2-methylisocitrate dehydratase: acn (CAURIS_05860).
Step 5: (2S,3R)-3-Hydroxybutane-1,2,3-tricarboxylate <=> Succinate. (2S,3R)-3-Hydroxybutane-1,2,3-tricarboxylate <=> Pyruvate + Succinate (R00409, EC 4.1.3.30). Catalysed by isocitrate/methylisocitrate lyase: aceA (CAURIS_10985); methylisocitrate lyase: bcpA (CAURIS_02595).
Step 6: Succinate <=> Fumarate. Reaction R02164 (frdA, frdB), as in step 5 of reaction sequence 3.
Step 7: Fumarate <=> (S)-Malate. Reaction R01082 (fumC), as in step 6 of reaction sequence 3.
Step 8: (S)-Malate => Oxaloacetate. Reaction R00342 (mdh), as in step 7 of reaction sequence 3. Alternatively: Reaction R00361 (mqo), as in step 7 of reaction sequence 3.

Reaction sequence 5
Step 1: Acetyl-CoA + Oxaloacetate <=> Citrate. Citrate + CoA <=> Acetyl-CoA + H2O + Oxaloacetate (R00351, EC 2.3.3.1, 2.3.3.5). Catalysed by citrate synthase: gltA2 (CAURIS_03310); 2-methylcitrate synthase: prpC2.
Step 2: Citrate => cis-Aconitate. Citrate <=> cis-Aconitate + H2O (R01325, EC 4.2.1.3). Catalysed by aconitate hydratase A / 2-methylisocitrate dehydratase: acn.
Step 3: cis-Aconitate => Isocitrate. Isocitrate <=> cis-Aconitate + H2O (R01900, EC 4.2.1.3). Catalysed by aconitate hydratase A / 2-methylisocitrate dehydratase: acn.
Step 4: Isocitrate => Glyoxylate. Isocitrate <=> Succinate + Glyoxylate (R00479, EC 4.1.3.1). Catalysed by isocitrate/methylisocitrate lyase: aceA.
Step 5: Acetyl-CoA + Glyoxylate <=> (S)-Malate. (S)-Malate + CoA <=> Acetyl-CoA + H2O + Glyoxylate (R00472, EC 2.3.3.9). Catalysed by malate synthase: glcB (CAURIS_10980).
Step 6: (S)-Malate <=> Oxaloacetate. Reaction R00342 (mdh), as in step 7 of reaction sequence 3.

Reaction sequence 6
Step 1: Glycine + Lipoylprotein <=> [Protein]-S8-aminomethyldihydrolipoyllysine + CO2 (R03425, EC 1.4.4.2). Catalysed by glycine cleavage system P protein (glycine dehydrogenase): gcvP (CAURIS_07715).
Step 2: [Protein]-S8-aminomethyldihydrolipoyllysine + Tetrahydrofolate <=> Dihydrolipoylprotein + 5,10-Methylenetetrahydrofolate + Ammonia (R04125, EC 2.1.2.10). Catalysed by glycine cleavage system T protein (aminomethyltransferase): gcvT (CAURIS_07720).
Step 3: Dihydrolipoylprotein => Lipoylprotein. Dihydrolipoylprotein + NAD+ <=> Lipoylprotein + NADH + H+ (R03815, EC 1.8.1.4). Catalysed by dihydrolipoyl dehydrogenase: lpd.
Step 4: From the substrate of step 2: Glycine + Tetrahydrofolate => Ammonia + 5,10-Methylenetetrahydrofolate. Glycine + Tetrahydrofolate + NAD+ <=> 5,10-Methylenetetrahydrofolate + Ammonia + CO2 + NADH + H+ (R01221, EC 1.4.1.27). Catalysed by glycine cleavage system P protein (glycine dehydrogenase): gcvP; dihydrolipoyl dehydrogenase: lpd; glycine cleavage system T protein (aminomethyltransferase): gcvT; glycine cleavage system H protein: gcvH (CAURIS_07725).

Reaction sequence 7
Step 1: 3-Phospho-D-glycerate => 3-Phosphonooxypyruvate. 3-Phospho-D-glycerate + NAD+ <=> 3-Phosphonooxypyruvate + NADH + H+ (R01513, EC 1.1.1.95). Catalysed by D-3-phosphoglycerate dehydrogenase / 2-oxoglutarate reductase: serA (CAURIS_04850).
Step 2: 3-Phosphonooxypyruvate => O-Phospho-L-serine. O-Phospho-L-serine + 2-Oxoglutarate <=> 3-Phosphonooxypyruvate + L-Glutamate (R04173, EC 2.6.1.52). Catalysed by phosphoserine aminotransferase: serC (CAURIS_03305).
Step 3: O-Phospho-L-serine => L-Serine. O-Phospho-L-serine + H2O <=> L-Serine + Orthophosphate (R00582, EC 3.1.3.3). Catalysed by phosphoserine phosphatase: serB2 (CAURIS_08955).

Reaction sequence 8
Step 1: Oxaloacetate + Acetyl-CoA <=> Citrate. Reaction R00351 (gltA2, prpC2), as in step 1 of reaction sequence 5.
Step 2: Citrate => Isocitrate. Reaction R01325 (acn), as in step 2 of reaction sequence 5. Then: Reaction R01900 (acn), as in step 3 of reaction sequence 5. Alternatively: Citrate <=> Isocitrate (R01324, EC 4.2.1.3). Catalysed by aconitate hydratase A / 2-methylisocitrate dehydratase: acn.
Step 3: Isocitrate => 2-Oxoglutarate. Isocitrate + NADP+ <=> Oxalosuccinate + NADPH + H+ (R01899, EC 1.1.1.42). Catalysed by isocitrate dehydrogenase: icd (CAURIS_02520). Then: Oxalosuccinate <=> 2-Oxoglutarate + CO2 (R00268, EC 1.1.1.42). Catalysed by isocitrate dehydrogenase: icd. Alternatively: Isocitrate + NADP+ <=> 2-Oxoglutarate + CO2 + NADPH + H+ (R00267, EC 1.1.1.42). Catalysed by isocitrate dehydrogenase: icd.

Reaction sequence 9
Step 1: L-Serine => O-Acetyl-L-serine. L-Serine + Acetyl-CoA <=> O-Acetyl-L-serine + CoA (R00586, EC 2.3.1.30). Catalysed by serine O-acetyltransferase: cysE (CAURIS_09130).
Step 2: O-Acetyl-L-serine + Hydrogen sulfide => L-Cysteine. O-Acetyl-L-serine + Hydrogen sulfide <=> L-Cysteine + Acetate (R00897, EC 2.5.1.47). Catalysed by cysteine synthase: cysK1 (CAURIS_09125).

Reaction sequence 10
Step 1: Acetyl-CoA <=> Acetyl phosphate. Acetyl-CoA + Orthophosphate <=> CoA + Acetyl phosphate (R00230, EC 2.3.1.8). Catalysed by phosphate acetyltransferase: pta (CAURIS_09955).
Step 2: Acetyl phosphate <=> Acetate. ATP + Acetate <=> ADP + Acetyl phosphate (R00315, EC 2.7.2.1). Catalysed by acetate kinase: ackA (CAURIS_09950).

Reaction sequence 11 (genes listed for only part of it)
Step 1: CO2 + D-Ribulose 1,5-bisphosphate => 3-Phospho-D-glycerate. Reaction R00024.
Step 2: 3-Phospho-D-glycerate <=> 3-Phospho-D-glyceroyl phosphate. Reaction R01512 (pgk), as in step 7 of reaction sequence 2.
Step 3: 3-Phospho-D-glyceroyl phosphate <=> D-Glyceraldehyde 3-phosphate. Reaction R01061 (gap1, gap2), as in step 6 of reaction sequence 2.
Step 4: D-Glyceraldehyde 3-phosphate <=> Glycerone phosphate. Reaction R01015 (tpiA), as in step 5 of reaction sequence 2.
Step 5: D-Glyceraldehyde 3-phosphate + Glycerone phosphate <=> D-Fructose 1,6-bisphosphate. Reaction R01068 (fba), as in step 4 of reaction sequence 2.
Step 6: D-Fructose 1,6-bisphosphate => D-Fructose 6-phosphate. D-Fructose 1,6-bisphosphate + H2O <=> D-Fructose 6-phosphate + Orthophosphate (R00762, EC 3.1.3.11). Catalysed by fructose-1,6-bisphosphatase II: glpX (CAURIS_04035).
Step 7: D-Fructose 6-phosphate + D-Glyceraldehyde 3-phosphate <=> D-Erythrose 4-phosphate + D-Xylulose 5-phosphate. Reaction R01067 (tkt), as in step 8 of reaction sequence 1.
Step 8: D-Erythrose 4-phosphate + Glycerone phosphate => Sedoheptulose 1,7-bisphosphate. Sedoheptulose 1,7-bisphosphate <=> Glycerone phosphate + D-Erythrose 4-phosphate (R01829, EC 4.1.2.13). Catalysed by fructose-bisphosphate aldolase, class II: fba.
Step 9: From the product of step 7: D-Erythrose 4-phosphate + D-Fructose 6-phosphate <=> Sedoheptulose 7-phosphate + D-Glyceraldehyde 3-phosphate. Reaction R08575 (tal), as in step 7 of reaction sequence 1.
Step 10: From the product of step 8: Sedoheptulose 1,7-bisphosphate => Sedoheptulose 7-phosphate. Reaction R01845.
Step 11: Sedoheptulose 7-phosphate + D-Glyceraldehyde 3-phosphate <=> D-Ribose 5-phosphate + D-Xylulose 5-phosphate. Reaction R01641 (tkt), as in step 6 of reaction sequence 1.
Step 12: D-Ribose 5-phosphate <=> D-Ribulose 5-phosphate. Reaction R01056 (rpiB), as in step 5 of reaction sequence 1.
Step 13: From the product of step 11: D-Xylulose 5-phosphate <=> D-Ribulose 5-phosphate. Reaction R01529 (rpe), as in step 4 of reaction sequence 1.
Step 14: D-Ribulose 5-phosphate => D-Ribulose 1,5-bisphosphate. Reaction R01523.

Further reactions
  Acetyl-CoA => Malonyl-CoA. ATP + Acetyl-CoA + HCO3- <=> ADP + Orthophosphate + Malonyl-CoA (R00742, EC 6.4.1.2). Catalysed by acetyl-CoA carboxylase, biotin carboxylase subunit: accC1 (CAURIS_03125); acetyl-CoA carboxylase biotin carboxyl carrier protein: accB (CAURIS_03120); acetyl-CoA/propionyl-CoA/long-chain acyl-CoA carboxylase, biotin carboxylase, biotin carboxyl carrier protein: accA1 (CAURIS_02620), accC2 (CAURIS_03710).
  Propanoyl-CoA => (S)-Methylmalonyl-CoA. ATP + Propanoyl-CoA + HCO3- <=> ADP + Orthophosphate + (S)-Methylmalonyl-CoA (R01859, EC 6.4.1.3). Catalysed by acetyl-CoA/propionyl-CoA/long-chain acyl-CoA carboxylase, biotin carboxylase, biotin carboxyl carrier protein: accA1, accC2; propionyl-CoA/long-chain acyl-CoA carboxylase carboxyl transferase subunit: accD1 (CAURIS_02655), accD2 (CAURIS_02695).
  Crotonoyl-CoA <=> (S)-3-Hydroxybutanoyl-CoA. (S)-3-Hydroxybutanoyl-CoA <=> Crotonoyl-CoA + H2O (R03026, EC 4.2.1.150). Catalysed by short-chain-enoyl-CoA hydratase: echA2 (CAURIS_08155).
  (S)-3-Hydroxybutanoyl-CoA <=> Acetoacetyl-CoA. (S)-3-Hydroxybutanoyl-CoA + NAD+ <=> Acetoacetyl-CoA + NADH + H+ (R01975, EC 1.1.1.35). Catalysed by 3-hydroxyacyl-CoA dehydrogenase: fadN (CAURIS_08580).
  Acetoacetyl-CoA <=> Acetyl-CoA. 2 Acetyl-CoA <=> CoA + Acetoacetyl-CoA (R00238, EC 2.3.1.9). Catalysed by acetyl-CoA C-acetyltransferase: fadI (CAURIS_07745), bktB (CAURIS_08585).
  Pyruvate => Oxaloacetate. ATP + Pyruvate + HCO3- <=> ADP + Orthophosphate + Oxaloacetate (R00344, EC 6.4.1.1). Catalysed by pyruvate carboxylase: cfiB (CAURIS_02610).
  Hydrogen peroxide => Oxygen. 2 Hydrogen peroxide <=> Oxygen + 2 H2O (R00009, EC 1.11.1.6). Catalysed by catalase: katA (CAURIS_00860).
  Glycine => L-Serine. 5,10-Methylenetetrahydrofolate + Glycine + H2O <=> Tetrahydrofolate + L-Serine (R00945, EC 2.1.2.1). Catalysed by glycine hydroxymethyltransferase: glyA1 (CAURIS_03990).
  Formate + Tetrahydrofolate => 10-Formyltetrahydrofolate. Tetrahydrofolate + Formate + ATP <=> ADP + Orthophosphate + 10-Formyltetrahydrofolate (R00943, EC 6.3.4.3). Catalysed by formate--tetrahydrofolate ligase: fhs (CAURIS_05750).
  10-Formyltetrahydrofolate => 5,10-Methenyltetrahydrofolate. 5,10-Methenyltetrahydrofolate + H2O <=> 10-Formyltetrahydrofolate + H+ (R01655, EC 3.5.4.9). Catalysed by methylenetetrahydrofolate dehydrogenase (NADP+) / methenyltetrahydrofolate cyclohydrolase: folD (CAURIS_02435).
  5,10-Methenyltetrahydrofolate => 5,10-Methylenetetrahydrofolate. 5,10-Methylenetetrahydrofolate + NADP+ <=> 5,10-Methenyltetrahydrofolate + NADPH (R01220, EC 1.5.1.5). Catalysed by methylenetetrahydrofolate dehydrogenase (NADP+) / methenyltetrahydrofolate cyclohydrolase: folD.
  5,10-Methylenetetrahydrofolate => 5-Methyltetrahydrofolate. 5-Methyltetrahydrofolate + NAD+ <=> 5,10-Methylenetetrahydrofolate + NADH + H+ (R07168, EC 1.5.1.54). Catalysed by methylenetetrahydrofolate reductase (NADH): metF (CAURIS_00120).
  Propanoyl-CoA => Propenoyl-CoA. Propanoyl-CoA + Oxygen <=> Propenoyl-CoA + Hydrogen peroxide (R12356, EC 1.3.3.6). Catalysed by acyl-CoA oxidase: acrC (CAURIS_07740).
  D-Ribose 5-phosphate <=> 5-Phospho-alpha-D-ribose 1-diphosphate. ATP + D-Ribose 5-phosphate <=> AMP + 5-Phospho-alpha-D-ribose 1-diphosphate (R01049, EC 2.7.6.1). Catalysed by ribose-phosphate pyrophosphokinase: prs (CAURIS_03865).
  Pyruvate => Acetyl-CoA. Pyruvate + CoA + NAD+ <=> Acetyl-CoA + CO2 + NADH + H+ (R00209, EC 1.2.1.104). Catalysed by pyruvate dehydrogenase E1 component: aceE (CAURIS_07965); dihydrolipoyl dehydrogenase: lpd; pyruvate dehydrogenase E2 component (dihydrolipoyllysine-residue acetyltransferase): aceF (CAURIS_07710).
  Butanoyl-CoA => Crotonoyl-CoA. Butanoyl-CoA + FAD <=> FADH2 + Crotonoyl-CoA (R01175, EC 1.3.3.6). Catalysed by acyl-CoA oxidase: acrC.
  (S)-3-Hydroxybutanoyl-CoA <=> Acetoacetyl-CoA. (S)-3-Hydroxybutanoyl-CoA + NADP+ <=> Acetoacetyl-CoA + NADPH + H+ (R01976, EC 1.1.1.157). Catalysed by 3-hydroxybutyryl-CoA dehydrogenase: mmgB1 (CAURIS_03020), mmgB2 (CAURIS_03025), mmgB3 (CAURIS_03360), mmgB4 (CAURIS_08150), mmgB5 (CAURIS_10970).
  2-Oxoglutarate => Succinyl-CoA. 2-Oxoglutarate + CoA + NAD+ <=> Succinyl-CoA + CO2 + NADH + H+ (R08549, EC 1.2.1.105). Catalysed by dihydrolipoyl dehydrogenase: lpd; multifunctional 2-oxoglutarate metabolism enzyme: odhA.
  alpha-D-Glucose 6-phosphate <=> beta-D-Fructose 6-phosphate (R02740, EC 5.3.1.9). Catalysed by glucose-6-phosphate isomerase: pgi.
  L-Serine => Ammonia + Pyruvate. L-Serine <=> Pyruvate + Ammonia (R00220, EC 4.3.1.17, 4.3.1.19). Catalysed by L-serine dehydratase: tdcG (CAURIS_06330); threonine dehydratase: ilvA (CAURIS_07405).

Name of this pathway: Carbon metabolism - Corynebacterium auris
KEGG pathway caui01200
Class: Pathway map

Modules complete in this genome
  Serine biosynthesis, glycerate-3P => serine (M00020)
  Cysteine biosynthesis, serine => cysteine (M00021)
  Citrate cycle, first carbon oxidation, oxaloacetate => 2-oxoglutarate (M00010)
  Citrate cycle, second carbon oxidation, 2-oxoglutarate => oxaloacetate (M00011)
  Glyoxylate cycle (M00012)
  Glycolysis, core module involving three-carbon compounds (M00002)
  Pentose phosphate pathway (Pentose phosphate cycle) (M00004)
  PRPP biosynthesis, ribose-5P => PRPP (M00005)
  Pentose phosphate pathway, oxidative phase, glucose-6P => ribulose-5P (M00006)
  Glycolysis (Embden-Meyerhof pathway), glucose => pyruvate (M00001)
  Pentose phosphate pathway, non-oxidative phase, fructose-6P => ribose-5P (M00007)
  Glycine cleavage system (M00621)
  Phosphate acetyltransferase-acetate kinase pathway, acetyl-CoA => acetate (M00579)
  Pyruvate oxidation, pyruvate => acetyl-CoA (M00307)
  Methylcitrate cycle (M00982)
